Path2Models BMID000000141760: Ethylbenzene degradation
Organism: Escherichia coli (strain ATCC 8739 / DSM 1576 / Crooks)
2 reactions and 4 genes.
The model assigns no subsystems; reactions are grouped by the KEGG pathway of their KEGG reaction, so a group may be only a fragment of its pathway. Arrows are two-way because the pipeline did not curate directions.

- CoA + 3-oxo-3-phenylpropionyl-CoA <=> acetyl-CoA(4-) + benzoyl-CoA in the intracellular. R05506 (EC 2.3.1.-, 2.3.1.16), encoded by EcolC_1311 or EcolC_4165.
- H(+) + NADH(2-) + ethylbenzene + dioxygen <=> cis-1,2-dihydro-3-ethylcatechol + NAD(+) in the intracellular. R05440 (EC 1.14.12.-), encoded by EcolC_1135 or EcolC_1137.

Genes: EcolC_1311, EcolC_4165, EcolC_1135, EcolC_1137